pyrophosphate recycling in an organism or community that the file does not name
Subsystem of Model Exported from COBRA Toolbox (emilpaulitz/PCM), a genome-scale metabolic model of an organism or community that the file does not name. It holds 3 reactions and 2 genes.

- H2O, water + Diphosphate, Pyrophosphate + 0.641736 prot_G01353 → 2 Orthophosphate + H+, proton in the chloroplast. inorganic PPiase (EC 3.6.1.1), encoded by ATN13_5G17950.
- Uridine triphosphate + H+, proton + Glucose 1-phosphate + 0.0365105 prot_G00713 → Diphosphate, Pyrophosphate + UDP-Glucose in the chloroplast. UDPG pyrophosphorylase (EC 2.7.7.9), encoded by ATN13_3G51560.
- Diphosphate, Pyrophosphate + UDP-Glucose + 0.0365105 prot_G00713 → Uridine triphosphate + H+, proton + Glucose 1-phosphate in the chloroplast. UDPG pyrophosphorylase (reversible) (EC 2.7.7.9), encoded by ATN13_3G51560.

Genes: ATN13_5G17950, ATN13_3G51560